One subsystem of Lactobacillus salivarius strain KLA001 (Tjmoutinho/Lactobacillus), a genome-scale metabolic model of Ligilactobacillus salivarius: 3 reactions and 4 genes.
The model file names no subsystems; reactions are grouped by the subsystem or pathway that their identifiers have in BiGG, VMH, KEGG or MetaCyc, so a group may be only a fragment of its pathway.

1. Sedoheptulose 1,7-bisphosphate D-glyceraldehyde-3-phosphate-lyase, EC 4.1.2.-, 4.1.2.13
   Sedoheptulose 1,7-bisphosphate ⇌ Glycerone-phosphate + D-Erythrose4-phosphate  (cytosol)
   Genes: 1624__SBML_DOTfSBML_DOT__peg_._694

2. D-Fructose 6-phosphate:D-glyceraldehyde-3-phosphate glycolaldehyde transferase, EC 2.2.1.1
   D-fructose-6-phosphate + Glyceraldehyde3-phosphate ⇌ D-Xylulose5-phosphate + D-Erythrose4-phosphate  (cytosol)
   Genes: 1624__SBML_DOTfSBML_DOT__peg_._1492

3. D-fructose-6-phosphate D-erythrose-4-phosphate-lyase (adding phosphate; acetyl-phosphate-forming), EC 4.1.2.22
   Phosphate + D-fructose-6-phosphate → H2O + Acetylphosphate + D-Erythrose4-phosphate  (cytosol)
   Genes: 1624__SBML_DOTfSBML_DOT__peg_._1072 or 1624__SBML_DOTfSBML_DOT__peg_._1501

Genes: 1624__SBML_DOTfSBML_DOT__peg_._694, 1624__SBML_DOTfSBML_DOT__peg_._1072, 1624__SBML_DOTfSBML_DOT__peg_._1501, 1624__SBML_DOTfSBML_DOT__peg_._1492

Subsystem: Carbon fixation in photosynthetic organisms